Nitrogen metabolism in an organism or community that the file does not name
Subsystem of gapfilled_cpd00050_c0 (C-CoMP-STC/GEM-mit1002), a genome-scale metabolic model of an organism or community that the file does not name. It holds 6 reactions and 5 genes.
The model file names no subsystems; reactions are grouped by the subsystem or pathway that their identifiers have in BiGG, VMH, KEGG or MetaCyc, so a group may be only a fragment of its pathway.

1. carbonate hydro-lyase (carbon-dioxide-forming) (rxn00102_c0), EC 4.2.1.1
   H+ + H2CO3 <=> H2O + CO2  (cytosol)
   Genes: 1093

2. Cyanate C-N-lyase (rxn02529_c0), EC 4.2.1.104
   H+ + H2CO3 + Cyanate <=> CO2 + Carbamate  (cytosol)
   Genes: 1465

3. carbamate hydro-lyase (rxn05064_c0), EC 3.5.1.110, 4.2.1.104
   2 H+ + Carbamate => CO2 + NH3  (cytosol)

4. Ammonia:ferredoxin oxidoreductase (rxn05893_c0), EC 1.7.7.1
   2 H2O + NH3 + 6 Oxidizedferredoxin <=> 7 H+ + Nitrite + 6 Reducedferredoxin  (cytosol)

5. ammonium-hydroxide:NADP+ oxidoreductase (rxn00568_c0), EC 1.6.6.-, 1.7.1.15, 1.7.1.4
   3 NADH + 5 H+ + Nitrite => 2 H2O + 3 NAD + NH3  (cytosol)
   Genes: 681 and 679 and 680

6. Nitrite reductase (NAD(P)H) (rxn00569_c0), EC 1.7.1.4
   3 NADPH + 5 H+ + Nitrite => 2 H2O + 3 NADP + NH3  (cytosol)
   Genes: 679 or 680

Genes: 681, 679, 680, 1093, 1465